A KEGG organism pathway
Organism: Polaribacter vadi (Prokaryotes > Bacteria > Bacteroidota > Polaribacter) (part 2 of 2)
Derived from the reference map by orthology, which does not show that the pathway is active here.

Further reactions:
* Canthaxanthin <=> Phoenicoxanthin. Canthaxanthin + 2 Reduced ferredoxin + H+ + Oxygen <=> Phoenicoxanthin + 2 Oxidized ferredoxin + H2O (R07568, EC 1.14.15.24). Catalysed by beta-carotene 3-hydroxylase: LPB03_01840.
* Phoenicoxanthin <=> Astaxanthin. Phoenicoxanthin + 2 Reduced ferredoxin + H+ + Oxygen <=> Astaxanthin + 2 Oxidized ferredoxin + H2O (R07572, EC 1.14.15.24). Catalysed by beta-carotene 3-hydroxylase: LPB03_01840.
* L-Arogenate <=> L-Phenylalanine. L-Arogenate <=> L-Phenylalanine + H2O + CO2 (R00691, EC 4.2.1.51). Catalysed by prephenate dehydratase: LPB03_14175.
* L-Histidine => Hercynine. L-Histidine + 3 S-Adenosyl-L-methionine + H+ <=> Hercynine + 3 S-Adenosyl-L-homocysteine (R01169, EC 2.1.1.44). Catalysed by L-histidine Nalpha-methyltransferase: LPB03_03815.
* trans,trans-Farnesyl diphosphate <=> di-trans,poly-cis-Undecaprenyl diphosphate. trans,trans-Farnesyl diphosphate + 8 Isopentenyl diphosphate <=> di-trans,poly-cis-Undecaprenyl diphosphate + 8 Diphosphate (R06447, EC 2.5.1.31). Catalysed by undecaprenyl diphosphate synthase: LPB03_13130.
* trans,trans-Farnesyl diphosphate <=> all-trans-Octaprenyl diphosphate. trans,trans-Farnesyl diphosphate + 5 Isopentenyl diphosphate <=> all-trans-Octaprenyl diphosphate + 5 Diphosphate (R09248, EC 2.5.1.90). Catalysed by octaprenyl-diphosphate synthase: LPB03_13215.
* S-Farnesyl protein <=> Protein C-terminal S-farnesyl-L-cysteine. S-Farnesyl protein + H2O <=> Protein C-terminal S-farnesyl-L-cysteine + Peptide (R09845, EC 3.4.24.84). Catalysed by STE24 endopeptidase: LPB03_04155.
* Acyl-carrier protein + Malonyl-CoA <=> Malonyl-[acyl-carrier protein]. Malonyl-CoA + Acyl-carrier protein <=> CoA + Malonyl-[acyl-carrier protein] (R01626, EC 2.3.1.39). Catalysed by [acyl-carrier-protein] S-malonyltransferase: LPB03_07985.
* Acetyl-CoA <=> Malonyl-CoA. ATP + Acetyl-CoA + HCO3- <=> ADP + Orthophosphate + Malonyl-CoA (R00742, EC 6.4.1.2). Catalysed by acetyl-CoA carboxylase, biotin carboxylase subunit: LPB03_11755; acetyl-CoA carboxylase carboxyl transferase subunit alpha: LPB03_03885; acetyl-CoA carboxylase carboxyl transferase subunit beta: LPB03_13610; acetyl-CoA carboxylase biotin carboxyl carrier protein: LPB03_11750.
* Acetate <=> Acetyl-CoA. ATP + Acetate + CoA <=> AMP + Diphosphate + Acetyl-CoA (R00235, EC 6.2.1.1). Catalysed by acetyl-CoA synthetase: LPB03_11840, LPB03_14130.
* Propanoyl-CoA + Acetyl-CoA <=> 2-Methylacetoacetyl-CoA. Propanoyl-CoA + Acetyl-CoA <=> CoA + 2-Methylacetoacetyl-CoA (R00927, EC 2.3.1.16). Catalysed by acetyl-CoA acyltransferase: LPB03_05520.
* cis-beta-D-Glucosyl-2-hydroxycinnamate <=> cis-2-Hydroxycinnamate. cis-beta-D-Glucosyl-2-hydroxycinnamate + H2O <=> cis-2-Hydroxycinnamate + D-Glucose (R04998, EC 3.2.1.21). Catalysed by beta-glucosidase: LPB03_00465, LPB03_04955, LPB03_10190, LPB03_13795; beta-glucosidase: LPB03_10185.
* Malonyl-CoA <=> Dodecanoyl-[acyl-carrier protein]. Malonyl-CoA + Acetyl-CoA <=> Dodecanoyl-[acyl-carrier protein] (R11671). Catalysed by 3-oxoacyl-[acyl-carrier protein] reductase: LPB03_00630, LPB03_01730, LPB03_06515, LPB03_06865, LPB03_09620; enoyl-[acyl-carrier protein] reductase I: LPB03_16295; [acyl-carrier-protein] S-malonyltransferase: LPB03_07985.
* L-Aspartate <=> Oxaloacetate. L-Aspartate + 2-Oxoglutarate <=> Oxaloacetate + L-Glutamate (R00355, EC 2.6.1.1). Catalysed by aspartate aminotransferase: LPB03_04355, LPB03_14680.
* Oxaloacetate <=> Phosphoenolpyruvate. ATP + Oxaloacetate <=> ADP + Phosphoenolpyruvate + CO2 (R00341, EC 4.1.1.49). Catalysed by phosphoenolpyruvate carboxykinase (ATP): LPB03_14890.
* 2,3-Bis-(O-geranylgeranyl)-sn-glycerol 1-phosphate <=> 2,3-Bis-(O-phytanyl)-sn-glycerol 1-phosphate. 2,3-Bis-(O-phytanyl)-sn-glycerol 1-phosphate + 8 NAD+ <=> 2,3-Bis-(O-geranylgeranyl)-sn-glycerol 1-phosphate + 8 NADH + 8 H+ (R10325, EC 1.3.1.101). Catalysed by digeranylgeranylglycerophospholipid reductase: LPB03_12595, LPB03_16045.
* 2,3-Bis-(O-geranylgeranyl)-sn-glycerol 1-phosphate <=> 2,3-Bis-(O-phytanyl)-sn-glycerol 1-phosphate. 2,3-Bis-(O-phytanyl)-sn-glycerol 1-phosphate + 8 NADP+ <=> 2,3-Bis-(O-geranylgeranyl)-sn-glycerol 1-phosphate + 8 NADPH + 8 H+ (R10326, EC 1.3.1.101). Catalysed by digeranylgeranylglycerophospholipid reductase: LPB03_12595, LPB03_16045.
* 2,3-Bis-(O-geranylgeranyl)-sn-glycerol 1-phosphate <=> 2,3-Bis-(O-phytanyl)-sn-glycerol 1-phosphate. 2,3-Bis-(O-phytanyl)-sn-glycerol 1-phosphate + Acceptor <=> 2,3-Bis-(O-geranylgeranyl)-sn-glycerol 1-phosphate + Reduced acceptor (R10331, EC 1.3.7.11). Catalysed by digeranylgeranylglycerophospholipid reductase: LPB03_12595, LPB03_16045.
* Pyruvate <=> Phosphoenolpyruvate. ATP + Pyruvate + H2O <=> AMP + Phosphoenolpyruvate + Orthophosphate (R00199, EC 2.7.9.2). Catalysed by pyruvate, water dikinase: LPB03_04570.
* Pyruvate <=> Phosphoenolpyruvate. ATP + Pyruvate <=> ADP + Phosphoenolpyruvate (R00200, EC 2.7.1.40). Catalysed by pyruvate kinase: LPB03_11435.
* Pyruvate <=> Acetyl-CoA. Pyruvate + CoA + NAD+ <=> Acetyl-CoA + CO2 + NADH + H+ (R00209, EC 1.2.1.104). Catalysed by pyruvate dehydrogenase E1 component subunit alpha: LPB03_03860; pyruvate dehydrogenase E1 component subunit beta: LPB03_14985; dihydrolipoyl dehydrogenase: LPB03_09035, LPB03_16275; pyruvate dehydrogenase E2 component (dihydrolipoyllysine-residue acetyltransferase): LPB03_03865.
* Sinapyl alcohol <=> Syringyl lignin (R03919, EC 1.11.1.21). Catalysed by catalase-peroxidase: LPB03_05475.
* L-Tyrosine <=> 3-(4-Hydroxyphenyl)pyruvate. L-Tyrosine + 2-Oxoglutarate <=> 3-(4-Hydroxyphenyl)pyruvate + L-Glutamate (R00734, EC 2.6.1.1, 2.6.1.9). Catalysed by aspartate aminotransferase: LPB03_04355, LPB03_14680; histidinol-phosphate aminotransferase: LPB03_01025.
* Coniferyl alcohol <=> Guaiacyl lignin (R02596, EC 1.11.1.21). Catalysed by catalase-peroxidase: LPB03_05475.
* 4-Coumaryl alcohol <=> p-Hydroxyphenyl lignin (R04007, EC 1.11.1.21). Catalysed by catalase-peroxidase: LPB03_05475.
* all-trans-Neurosporene <=> beta-Zeacarotene (R04801, EC 5.5.1.19). Catalysed by lycopene beta-cyclase: LPB03_01845.
* Dimethylallyl diphosphate <=> tRNA containing 6-isopentenyladenosine. Dimethylallyl diphosphate + tRNA adenine <=> Diphosphate + tRNA containing 6-isopentenyladenosine (R01122, EC 2.5.1.75). Catalysed by tRNA dimethylallyltransferase: LPB03_03355.
* Menaquinone <=> Menaquinol. Menaquinone + H+ + NADH <=> Menaquinol + NAD+ (R02964, EC 1.6.5.2). Catalysed by NAD(P)H dehydrogenase (quinone): LPB03_03825.
* Phylloquinol <=> Phylloquinone. Phylloquinone + NADH + H+ <=> Phylloquinol + NAD+ (R03816, EC 1.6.5.2). Catalysed by NAD(P)H dehydrogenase (quinone): LPB03_03825.
* 2-Oxoglutarate <=> Succinyl-CoA. 2-Oxoglutarate + CoA + NAD+ <=> Succinyl-CoA + CO2 + NADH + H+ (R08549, EC 1.2.1.105). Catalysed by 2-oxoglutarate dehydrogenase E1 component: LPB03_12410; dihydrolipoyl dehydrogenase: LPB03_09035, LPB03_16275; 2-oxoglutarate dehydrogenase E2 component (dihydrolipoamide succinyltransferase): LPB03_04670, LPB03_12405.
* L-Glutamate <=> 2-Oxoglutarate. 2 L-Glutamate + NADP+ <=> L-Glutamine + 2-Oxoglutarate + NADPH + H+ (R00114, EC 1.4.1.13). Catalysed by glutamate synthase (NADPH) large chain: LPB03_07260; glutamate synthase (NADPH) small chain: gltD (LPB03_07265).
* L-Glutamate <=> L-Glutamyl 5-phosphate. ATP + L-Glutamate <=> ADP + L-Glutamyl 5-phosphate (R00239, EC 2.7.2.11). Catalysed by glutamate 5-kinase: LPB03_01885, LPB03_03975.
* N-Acetyl-L-glutamate <=> N-Acetyl-L-glutamate 5-phosphate. ATP + N-Acetyl-L-glutamate <=> ADP + N-Acetyl-L-glutamate 5-phosphate (R02649, EC 2.7.2.8). Catalysed by acetylglutamate kinase: LPB03_01875.
* Uroporphyrinogen I <=> Coproporphyrinogen I. Uroporphyrinogen I <=> Coproporphyrinogen I + 4 CO2 (R04972, EC 4.1.1.37). Catalysed by uroporphyrinogen decarboxylase: LPB03_04690.
* Protoporphyrin <=> Magnesium protoporphyrin. ATP + Protoporphyrin + Magnesium cation + H2O <=> ADP + Orthophosphate + Magnesium protoporphyrin + 2 H+ (R03877, EC 6.6.1.1). Catalysed by magnesium chelatase subunit I: LPB03_06025.
* Heme <=> Heme O. Heme + H2O + trans,trans-Farnesyl diphosphate <=> Heme O + Diphosphate (R07411, EC 2.5.1.141). Catalysed by heme o synthase: LPB03_07945.
* Heme O <=> Heme A. Heme O + H2O + 2 Acceptor <=> Heme A + 2 Reduced acceptor (R07412, EC 1.17.99.9). Catalysed by heme a synthase: LPB03_14425.
* 3-Phospho-D-glycerate <=> 3-Phospho-D-glyceroyl phosphate. ATP + 3-Phospho-D-glycerate <=> ADP + 3-Phospho-D-glyceroyl phosphate (R01512, EC 2.7.2.3). Catalysed by phosphoglycerate kinase: LPB03_11710.
* 3-Phospho-D-glycerate <=> 3-Phosphonooxypyruvate. 3-Phospho-D-glycerate + NAD+ <=> 3-Phosphonooxypyruvate + NADH + H+ (R01513, EC 1.1.1.95). Catalysed by D-3-phosphoglycerate dehydrogenase / 2-oxoglutarate reductase: LPB03_02330, LPB03_06915, LPB03_10685.
* L-Serine <=> Pyruvate. L-Serine <=> Pyruvate + Ammonia (R00220, EC 4.3.1.17, 4.3.1.19). Catalysed by L-serine dehydratase: LPB03_06800; threonine dehydratase: LPB03_09340.
* O-Phospho-L-serine <=> 3-Phosphonooxypyruvate. O-Phospho-L-serine + 2-Oxoglutarate <=> 3-Phosphonooxypyruvate + L-Glutamate (R04173, EC 2.6.1.52). Catalysed by phosphoserine aminotransferase: LPB03_02335.
* L-Serine <=> L-Cysteine. L-Serine + Hydrogen sulfide <=> L-Cysteine + H2O (R00891, EC 4.2.1.22). Catalysed by cystathionine beta-synthase: LPB03_01645, LPB03_04410.
* L-Serine <=> L-Cystathionine. L-Serine + L-Homocysteine <=> L-Cystathionine + H2O (R01290, EC 4.2.1.22). Catalysed by cystathionine beta-synthase: LPB03_01645, LPB03_04410.
* L-Cystathionine <=> L-Homocysteine. L-Cystathionine + H2O <=> L-Homocysteine + Ammonia + Pyruvate (R01286, EC 4.4.1.13). Catalysed by cysteine-S-conjugate beta-lyase: LPB03_02700, LPB03_12935.
* L-Homocysteine <=> L-Methionine. 5-Methyltetrahydrofolate + L-Homocysteine <=> Tetrahydrofolate + L-Methionine (R00946, EC 2.1.1.13). Catalysed by 5-methyltetrahydrofolate--homocysteine methyltransferase: LPB03_14030, LPB03_14035.
* 2-(2'-Methylthio)ethylmalic acid <=> 3-(2'-Methylthio)ethylmalic acid (R08620, EC 4.2.1.170). Catalysed by 3-isopropylmalate/(R)-2-methylmalate dehydratase large subunit: LPB03_04240.
* 2-Oxo-5-methylthiopentanoic acid <=> Homomethionine. 2-Oxo-5-methylthiopentanoic acid + L-Amino acid <=> Homomethionine + 2-Oxo acid (R08622, EC 2.6.1.-). Catalysed by branched-chain amino acid aminotransferase: LPB03_00205, LPB03_07370.
* 2-Phospho-D-glycerate <=> Phosphoenolpyruvate. 2-Phospho-D-glycerate <=> Phosphoenolpyruvate + H2O (R00658, EC 4.2.1.11). Catalysed by enolase 1/2/3: LPB03_15560.
* 2-Phospho-D-glycerate <=> 3-Phospho-D-glycerate (R01518, EC 5.4.2.11, 5.4.2.12). Catalysed by 2,3-bisphosphoglycerate-dependent phosphoglycerate mutase: LPB03_02110; 2,3-bisphosphoglycerate-independent phosphoglycerate mutase: LPB03_08925.
* Ammonia <=> L-Glutamine. L-Glutamine + H2O <=> L-Glutamate + Ammonia (R00256, EC 3.5.1.2, 6.3.5.5). Catalysed by glutaminase: LPB03_07780; carbamoyl-phosphate synthase large subunit: LPB03_16375; carbamoyl-phosphate synthase small subunit: LPB03_15555.
* L-Proline <=> (S)-1-Pyrroline-5-carboxylate. L-Proline + NAD+ <=> (S)-1-Pyrroline-5-carboxylate + NADH + H+ (R01248, EC 1.5.1.2). Catalysed by pyrroline-5-carboxylate reductase: LPB03_01900, LPB03_03970.
* L-Proline <=> (S)-1-Pyrroline-5-carboxylate. L-Proline + NADP+ <=> (S)-1-Pyrroline-5-carboxylate + NADPH + H+ (R01251, EC 1.5.1.2). Catalysed by pyrroline-5-carboxylate reductase: LPB03_01900, LPB03_03970.
* L-Proline <=> (S)-1-Pyrroline-5-carboxylate. L-Proline + Quinone <=> (S)-1-Pyrroline-5-carboxylate + Hydroquinone (R01253, EC 1.5.5.2). Catalysed by proline dehydrogenase: LPB03_01365.
* ATP + Glycerol <=> ADP + sn-Glycerol 3-phosphate (R00847, EC 2.7.1.30). Catalysed by glycerol kinase: LPB03_10540, LPB03_13760.
* CDP-diacylglycerol <=> Phosphatidylserine. CDP-diacylglycerol + L-Serine <=> CMP + Phosphatidylserine (R01800, EC 2.7.8.8). Catalysed by CDP-diacylglycerol---serine O-phosphatidyltransferase: LPB03_03320.
* Phosphatidylserine <=> Phosphatidylethanolamine. Phosphatidylserine <=> Phosphatidylethanolamine + CO2 (R02055, EC 4.1.1.65). Catalysed by phosphatidylserine decarboxylase: LPB03_06680.
* Phosphatidate <=> CDP-diacylglycerol. CTP + Phosphatidate <=> Diphosphate + CDP-diacylglycerol (R01799, EC 2.7.7.41). Catalysed by phosphatidate cytidylyltransferase: LPB03_06685.
* Phosphatidate <=> 1-Acyl-sn-glycerol 3-phosphate. Phosphatidate + CoA <=> 1-Acyl-sn-glycerol 3-phosphate + Acyl-CoA (R02241, EC 2.3.1.51). Catalysed by 1-acyl-sn-glycerol-3-phosphate acyltransferase: LPB03_08625, LPB03_12345.
* 1,2-Diacyl-sn-glycerol <=> Phosphatidate. ATP + 1,2-Diacyl-sn-glycerol <=> ADP + Phosphatidate (R02240, EC 2.7.1.107). Catalysed by diacylglycerol kinase (ATP): LPB03_01755.
* Links Triacylglycerol and 1,2-Diacyl-sn-glycerol. Triacylglycerol + CoA <=> 1,2-Diacyl-sn-glycerol + Acyl-CoA (R02251, EC 2.3.1.20). Catalysed by wax synthase / diacylglycerol O-acyltransferase: LPB03_06585.
* ADP <=> ATP. ATP + NDP <=> ADP + Nucleoside triphosphate (R00331, EC 2.7.4.6). Catalysed by nucleoside-diphosphate kinase: LPB03_00935.
* L-Ornithine <=> L-Glutamate 5-semialdehyde. L-Ornithine + 2-Oxoglutarate <=> L-Glutamate 5-semialdehyde + L-Glutamate (R00667, EC 2.6.1.13). Catalysed by ornithine--oxo-acid transaminase: LPB03_01610.
* L-Glutamate 5-semialdehyde <=> L-Glutamyl 5-phosphate. L-Glutamate 5-semialdehyde + Orthophosphate + NADP+ <=> L-Glutamyl 5-phosphate + NADPH + H+ (R03313, EC 1.2.1.41). Catalysed by glutamate-5-semialdehyde dehydrogenase: LPB03_01890, LPB03_03980.
* N-Acetyl-L-glutamate 5-semialdehyde <=> N-Acetyl-L-glutamate 5-phosphate. N-Acetyl-L-glutamate 5-semialdehyde + Orthophosphate + NADP+ <=> N-Acetyl-L-glutamate 5-phosphate + NADPH + H+ (R03443, EC 1.2.1.38). Catalysed by N-acetyl-gamma-glutamyl-phosphate reductase: LPB03_01905.
* sn-Glycerol 3-phosphate <=> Glycerone phosphate. sn-Glycerol 3-phosphate + NAD+ <=> Glycerone phosphate + NADH + H+ (R00842, EC 1.1.1.94). Catalysed by glycerol-3-phosphate dehydrogenase (NAD(P)+): LPB03_06605, LPB03_10855.
* sn-Glycerol 3-phosphate <=> Glycerone phosphate. sn-Glycerol 3-phosphate + NADP+ <=> Glycerone phosphate + NADPH + H+ (R00844, EC 1.1.1.94). Catalysed by glycerol-3-phosphate dehydrogenase (NAD(P)+): LPB03_06605, LPB03_10855.
* sn-Glycerol 3-phosphate <=> Glycerone phosphate. sn-Glycerol 3-phosphate + FAD <=> Glycerone phosphate + FADH2 (R00848, EC 1.1.5.3). Catalysed by glycerol-3-phosphate dehydrogenase: LPB03_10885.
* D-Ribulose 5-phosphate <=> D-Xylulose 5-phosphate (R01529, EC 5.1.3.1). Catalysed by ribulose-phosphate 3-epimerase: LPB03_07810.
* 2-Polyprenyl-6-methoxy-1,4-benzoquinone <=> 2-Polyprenyl-3-methyl-6-methoxy-1,4-benzoquinone. 2-Polyprenyl-6-methoxy-1,4-benzoquinone + S-Adenosyl-L-methionine <=> 2-Polyprenyl-3-methyl-6-methoxy-1,4-benzoquinone + S-Adenosyl-L-homocysteine (R08774). Catalysed by demethylmenaquinone methyltransferase / 2-methoxy-6-polyprenyl-1,4-benzoquinol methylase: LPB03_13635.
* D-Fructose 6-phosphate <=> D-Fructose 1,6-bisphosphate. ATP + D-Fructose 6-phosphate <=> ADP + D-Fructose 1,6-bisphosphate (R00756, EC 2.7.1.11). Catalysed by 6-phosphofructokinase 1: LPB03_03625.
* D-Fructose 1,6-bisphosphate <=> Glycerone phosphate + D-Glyceraldehyde 3-phosphate (R01068, EC 4.1.2.13). Catalysed by fructose-bisphosphate aldolase, class II: LPB03_13615.
* D-Glyceraldehyde 3-phosphate <=> Glycerone phosphate (R01015, EC 5.3.1.1). Catalysed by triosephosphate isomerase (TIM): LPB03_06255.
* D-Glyceraldehyde 3-phosphate <=> 3-Phospho-D-glyceroyl phosphate. D-Glyceraldehyde 3-phosphate + Orthophosphate + NAD+ <=> 3-Phospho-D-glyceroyl phosphate + NADH + H+ (R01061, EC 1.2.1.12). Catalysed by glyceraldehyde 3-phosphate dehydrogenase (phosphorylating): LPB03_00050, LPB03_03620.
* D-Glyceraldehyde 3-phosphate + D-Fructose 6-phosphate <=> D-Erythrose 4-phosphate + D-Xylulose 5-phosphate. D-Fructose 6-phosphate + D-Glyceraldehyde 3-phosphate <=> D-Erythrose 4-phosphate + D-Xylulose 5-phosphate (R01067, EC 2.2.1.1). Catalysed by transketolase: LPB03_01410, LPB03_02090, LPB03_10530, LPB03_10535.
* D-Glyceraldehyde 3-phosphate + Sedoheptulose 7-phosphate <=> D-Xylulose 5-phosphate + D-Ribose 5-phosphate. Sedoheptulose 7-phosphate + D-Glyceraldehyde 3-phosphate <=> D-Ribose 5-phosphate + D-Xylulose 5-phosphate (R01641, EC 2.2.1.1). Catalysed by transketolase: LPB03_01410, LPB03_02090, LPB03_10530, LPB03_10535.
* D-Ribose 5-phosphate <=> 5-Phospho-alpha-D-ribose 1-diphosphate. ATP + D-Ribose 5-phosphate <=> AMP + 5-Phospho-alpha-D-ribose 1-diphosphate (R01049, EC 2.7.6.1). Catalysed by ribose-phosphate pyrophosphokinase: LPB03_12175.
* D-Ribose 5-phosphate <=> D-Ribulose 5-phosphate (R01056, EC 5.3.1.6). Catalysed by ribose 5-phosphate isomerase B: LPB03_10780.
* D-Glyceraldehyde 3-phosphate + Sedoheptulose 7-phosphate <=> D-Erythrose 4-phosphate + D-Fructose 6-phosphate. Sedoheptulose 7-phosphate + D-Glyceraldehyde 3-phosphate <=> D-Erythrose 4-phosphate + D-Fructose 6-phosphate (R08575, EC 2.2.1.2). Catalysed by transaldolase: LPB03_09685, LPB03_16140.
* D-Fructose 6-phosphate <=> D-Fructose 1,6-bisphosphate. D-Fructose 1,6-bisphosphate + H2O <=> D-Fructose 6-phosphate + Orthophosphate (R00762, EC 3.1.3.11). Catalysed by fructose-1,6-bisphosphatase I: LPB03_12775.
* 2-Oxoadipate <=> Glutaryl-CoA. 2-Oxoadipate + CoA + NAD+ <=> Glutaryl-CoA + CO2 + NADH + H+ (R01933, EC 1.2.1.-). Catalysed by dihydrolipoyl dehydrogenase: LPB03_09035, LPB03_16275; 2-oxoglutarate dehydrogenase E2 component (dihydrolipoamide succinyltransferase): LPB03_04670, LPB03_12405.
* Glutaryl-CoA <=> Crotonoyl-CoA. Glutaryl-CoA + Electron-transferring flavoprotein <=> Crotonoyl-CoA + Reduced electron-transferring flavoprotein + CO2 (R02488, EC 1.3.8.6). Catalysed by glutaryl-CoA dehydrogenase: LPB03_02360, LPB03_08495.
* Indole <=> L-Tryptophan. L-Serine + Indole <=> L-Tryptophan + H2O (R00674, EC 4.2.1.20). Catalysed by tryptophan synthase alpha chain: LPB03_15040; tryptophan synthase beta chain: LPB03_15045.
* L-Arginine <=> Agmatine. L-Arginine <=> Agmatine + CO2 (R00566, EC 4.1.1.19). Catalysed by arginine decarboxylase: LPB03_02130.
* N1-(3-Aminopropyl)agmatine <=> Spermidine. N1-(3-Aminopropyl)agmatine + H2O <=> Spermidine + Urea (R10347, EC 3.5.3.24). Catalysed by N1-aminopropylagmatine ureohydrolase: LPB03_02135.
* Prephenate <=> 3-(4-Hydroxyphenyl)pyruvate. Prephenate + NAD+ <=> 3-(4-Hydroxyphenyl)pyruvate + CO2 + NADH + H+ (R01728, EC 1.3.1.12). Catalysed by prephenate dehydrogenase: LPB03_14185.
* Isocitrate <=> Oxalosuccinate. Isocitrate + NADP+ <=> Oxalosuccinate + NADPH + H+ (R01899, EC 1.1.1.42). Catalysed by isocitrate dehydrogenase: LPB03_04525.
* Oxalosuccinate <=> 2-Oxoglutarate. Oxalosuccinate <=> 2-Oxoglutarate + CO2 (R00268, EC 1.1.1.42). Catalysed by isocitrate dehydrogenase: LPB03_04525.
* (S)-Malate <=> Fumarate. (S)-Malate <=> Fumarate + H2O (R01082, EC 4.2.1.2). Catalysed by fumarate hydratase, class II: LPB03_01780.
* D-Glucose 1-phosphate <=> alpha-D-Glucose 6-phosphate (R00959, EC 5.4.2.2). Catalysed by phosphoglucomutase: LPB03_16060.
* alpha-D-Glucose 6-phosphate <=> beta-D-Glucose 6-phosphate (R02739, EC 5.3.1.9). Catalysed by glucose-6-phosphate isomerase: LPB03_12325.
* D-Glucono-1,5-lactone 6-phosphate <=> 6-Phospho-D-gluconate. D-Glucono-1,5-lactone 6-phosphate + H2O <=> 6-Phospho-D-gluconate (R02035, EC 3.1.1.31). Catalysed by 6-phosphogluconolactonase: LPB03_06745.
* 6-Phospho-D-gluconate <=> D-Ribulose 5-phosphate. 6-Phospho-D-gluconate + NADP+ <=> D-Ribulose 5-phosphate + CO2 + NADPH + H+ (R01528, EC 1.1.1.44). Catalysed by 6-phosphogluconate dehydrogenase: LPB03_09635.
* 6-Phospho-D-gluconate <=> D-Ribulose 5-phosphate. 6-Phospho-D-gluconate + NAD+ <=> D-Ribulose 5-phosphate + CO2 + NADH + H+ (R10221, EC 1.1.1.343). Catalysed by 6-phosphogluconate dehydrogenase: LPB03_09635.
* alpha-D-Glucose 6-phosphate <=> beta-D-Fructose 6-phosphate (R02740, EC 5.3.1.9). Catalysed by glucose-6-phosphate isomerase: LPB03_12325.
* alpha-D-Glucose 6-phosphate <=> D-Fructose 6-phosphate (R13199, EC 5.3.1.9). Catalysed by glucose-6-phosphate isomerase: LPB03_12325.
* D-Glucose 1-phosphate <=> D-Glucose 6-phosphate (R08639, EC 5.4.2.2). Catalysed by phosphoglucomutase: LPB03_16060.
* D-Glucose 6-phosphate <=> D-Fructose 6-phosphate (R00771, EC 5.3.1.9). Catalysed by glucose-6-phosphate isomerase: LPB03_12325.
* Starch <=> Maltose + Dextrin. Starch <=> Dextrin + Maltose (R02112, EC 3.2.1.1). Catalysed by alpha-amylase: LPB03_00395.
* Maltodextrin <=> Maltose. Maltodextrin + H2O <=> Maltose (R11262, EC 3.2.1.1). Catalysed by alpha-amylase: LPB03_00395.
* Succinate <=> Succinyl-CoA. ATP + Succinate + CoA <=> ADP + Orthophosphate + Succinyl-CoA (R00405, EC 6.2.1.5). Catalysed by succinyl-CoA synthetase alpha subunit: LPB03_00625; succinyl-CoA synthetase beta subunit: LPB03_03985.
* Succinate <=> Fumarate. Quinone + Succinate <=> Hydroquinone + Fumarate (R02164, EC 1.3.5.1). Catalysed by succinate dehydrogenase flavoprotein subunit: sdhA (LPB03_11385); succinate dehydrogenase iron-sulfur subunit: LPB03_11390; succinate dehydrogenase cytochrome b subunit: LPB03_11380.
* L-Threonine <=> Glycine. L-Threonine <=> Glycine + Acetaldehyde (R00751, EC 4.1.2.48). Catalysed by threonine aldolase: LPB03_01805.
* L-Threonine <=> 2-Oxobutanoate. L-Threonine <=> 2-Oxobutanoate + Ammonia (R00996, EC 4.3.1.19). Catalysed by threonine dehydratase: LPB03_09340.
* Links Echinenone and 3'-Hydroxyechinenone. Echinenone + 2 Reduced ferredoxin + H+ + Oxygen <=> 3'-Hydroxyechinenone + 2 Oxidized ferredoxin + H2O (R07561, EC 1.14.15.24). Catalysed by beta-carotene 3-hydroxylase: LPB03_01840.
* Links 3'-Hydroxyechinenone and Adonixanthin. 3'-Hydroxyechinenone + 2 Reduced ferredoxin + H+ + Oxygen <=> Adonixanthin + 2 Oxidized ferredoxin + H2O (R07569, EC 1.14.15.24). Catalysed by beta-carotene 3-hydroxylase: LPB03_01840.
* Echinenone <=> 3-Hydroxyechinenone. Echinenone + 2 Reduced ferredoxin + H+ + Oxygen <=> 3-Hydroxyechinenone + 2 Oxidized ferredoxin + H2O (R07562, EC 1.14.15.24). Catalysed by beta-carotene 3-hydroxylase: LPB03_01840.
* 3-Hydroxyechinenone <=> Adonixanthin. 3-Hydroxyechinenone + 2 Reduced ferredoxin + H+ + Oxygen <=> Adonixanthin + 2 Oxidized ferredoxin + H2O (R07570, EC 1.14.15.24). Catalysed by beta-carotene 3-hydroxylase: LPB03_01840.
* Penicillin <=> 6-Aminopenicillanate. Penicillin + H2O <=> Carboxylate + 6-Aminopenicillanate (R02170, EC 3.5.1.11). Catalysed by penicillin G amidase: LPB03_14555.
* Fe-coproporphyrin III <=> Coproporphyrin III. Fe-coproporphyrin III + 2 H+ <=> Coproporphyrin III + Fe2+ (R11329, EC 4.99.1.9). Catalysed by protoporphyrin/coproporphyrin ferrochelatase: LPB03_04735.
* Aminofructose 6-phosphate <=> Iminoerythrose 4-phosphate. Aminofructose 6-phosphate + D-Ribose 5-phosphate <=> Iminoerythrose 4-phosphate + Sedoheptulose 7-phosphate (R06590, EC 2.2.1.1). Catalysed by transketolase: LPB03_01410, LPB03_02090, LPB03_10530, LPB03_10535.
* AMP <=> ADP. ATP + AMP <=> 2 ADP (R00127, EC 2.7.4.3). Catalysed by adenylate kinase: LPB03_15130.
* IMP <=> 1-(5'-Phosphoribosyl)-5-formamido-4-imidazolecarboxamide. IMP + H2O <=> 1-(5'-Phosphoribosyl)-5-formamido-4-imidazolecarboxamide (R01127, EC 3.5.4.10). Catalysed by phosphoribosylaminoimidazolecarboxamide formyltransferase / IMP cyclohydrolase: LPB03_13695.
* IMP <=> Xanthosine 5'-phosphate. IMP + NAD+ + H2O <=> Xanthosine 5'-phosphate + NADH + H+ (R01130, EC 1.1.1.205). Catalysed by IMP dehydrogenase: LPB03_01680.
* Xanthosine 5'-phosphate <=> Xanthosine. Xanthosine 5'-phosphate + H2O <=> Xanthosine + Orthophosphate (R02719, EC 3.1.3.5). Catalysed by 5'-nucleotidase: LPB03_03125; 5'/3'-nucleotidase: LPB03_07650.
* Xanthosine <=> Xanthine. Xanthosine + Orthophosphate <=> Xanthine + alpha-D-Ribose 1-phosphate (R02297, EC 2.4.2.1). Catalysed by purine-nucleoside phosphorylase: LPB03_08045; purine-nucleoside phosphorylase: LPB03_04845.
* L-Asparagine <=> L-Aspartate. L-Asparagine + H2O <=> L-Aspartate + Ammonia (R00485, EC 3.5.1.1). Catalysed by L-asparaginase: LPB03_08125; L-asparaginase / beta-aspartyl-peptidase: LPB03_09880.
* Sulfate <=> Adenylyl sulfate. ATP + Sulfate <=> Diphosphate + Adenylyl sulfate (R00529, EC 2.7.7.4). Catalysed by sulfate adenylyltransferase subunit 1: LPB03_13990; sulfate adenylyltransferase subunit 2: LPB03_13985.
* L-Asparagine <=> L-Aspartate. ATP + L-Aspartate + L-Glutamine + H2O <=> AMP + Diphosphate + L-Asparagine + L-Glutamate (R00578, EC 6.3.5.4). Catalysed by asparagine synthase (glutamine-hydrolysing): LPB03_15325.
* N-Acetylornithine <=> L-Ornithine. N-Acetylornithine + H2O <=> Acetate + L-Ornithine (R00669, EC 3.5.1.16). Catalysed by acetylornithine deacetylase: LPB03_01870.
* 5-Phosphoribosylamine <=> 5-Phospho-alpha-D-ribose 1-diphosphate. 5-Phosphoribosylamine + Diphosphate + L-Glutamate <=> L-Glutamine + 5-Phospho-alpha-D-ribose 1-diphosphate + H2O (R01072, EC 2.4.2.14). Catalysed by amidophosphoribosyltransferase: LPB03_12765.
* L-Leucine <=> 4-Methyl-2-oxopentanoate. L-Leucine + 2-Oxoglutarate <=> 4-Methyl-2-oxopentanoate + L-Glutamate (R01090, EC 2.6.1.42). Catalysed by branched-chain amino acid aminotransferase: LPB03_00205, LPB03_07370.
* Butanoyl-CoA <=> Crotonoyl-CoA. Butanoyl-CoA + NAD+ <=> Crotonoyl-CoA + NADH + H+ (R01171, EC 1.3.1.44). Catalysed by enoyl-[acyl-carrier protein] reductase / trans-2-enoyl-CoA reductase (NAD+): LPB03_05870.
* Butanoyl-CoA <=> Crotonoyl-CoA. Butanoyl-CoA + FAD <=> FADH2 + Crotonoyl-CoA (R01175, EC 1.3.8.7). Catalysed by acyl-CoA dehydrogenase: LPB03_08835.
* alpha-D-Glucose <=> beta-D-Glucose (R01602, EC 5.1.3.3). Catalysed by aldose 1-epimerase: LPB03_06570, LPB03_14160.
* beta-D-Glucose <=> beta-D-Glucose 6-phosphate. Polyphosphate + beta-D-Glucose <=> Polyphosphate + beta-D-Glucose 6-phosphate (R02187, EC 2.7.1.63). Catalysed by polyphosphate glucokinase: LPB03_04145.
* alpha-D-Glucose <=> alpha-D-Glucose 6-phosphate. Polyphosphate + alpha-D-Glucose <=> Polyphosphate + alpha-D-Glucose 6-phosphate (R02189, EC 2.7.1.63). Catalysed by polyphosphate glucokinase: LPB03_04145.
* N-Acetylornithine <=> N-Acetyl-L-glutamate 5-semialdehyde. N-Acetylornithine + 2-Oxoglutarate <=> N-Acetyl-L-glutamate 5-semialdehyde + L-Glutamate (R02283, EC 2.6.1.11). Catalysed by acetylornithine/N-succinyldiaminopimelate aminotransferase: LPB03_01895, LPB03_04220.
* Prunasin <=> Mandelonitrile. Prunasin + H2O <=> Mandelonitrile + D-Glucose (R02558, EC 3.2.1.21). Catalysed by beta-glucosidase: LPB03_00465, LPB03_04955, LPB03_10190, LPB03_13795; beta-glucosidase: LPB03_10185.
* Long-chain alcohol <=> Wax ester. Long-chain acyl-CoA + Long-chain alcohol <=> CoA + Wax ester (R13459, EC 2.3.1.75). Catalysed by wax synthase / diacylglycerol O-acyltransferase: LPB03_06585.
* Prunasin <=> Amygdalin. Prunasin + D-Glucose <=> Amygdalin + H2O (R02985, EC 3.2.1.21). Catalysed by beta-glucosidase: LPB03_00465, LPB03_04955, LPB03_10190, LPB03_13795; beta-glucosidase: LPB03_10185.
* (S)-3-Hydroxybutanoyl-CoA <=> Crotonoyl-CoA. (S)-3-Hydroxybutanoyl-CoA <=> Crotonoyl-CoA + H2O (R03026, EC 4.2.1.150). Catalysed by short-chain-enoyl-CoA hydratase: LPB03_12550.
* (S)-2-Methylbutanoyl-CoA <=> 2-Methylbut-2-enoyl-CoA. (S)-2-Methylbutanoyl-CoA + Acceptor <=> 2-Methylbut-2-enoyl-CoA + Reduced acceptor (R03172, EC 1.3.8.7). Catalysed by acyl-CoA dehydrogenase: LPB03_08835.
* 5-Phosphoribosylamine <=> 5'-Phosphoribosylglycinamide. ATP + 5-Phosphoribosylamine + Glycine <=> ADP + Orthophosphate + 5'-Phosphoribosylglycinamide (R04144, EC 6.3.4.13). Catalysed by phosphoribosylamine---glycine ligase: LPB03_08410.
* 5'-Phosphoribosylglycinamide <=> 5'-Phosphoribosyl-N-formylglycinamide. 10-Formyltetrahydrofolate + 5'-Phosphoribosylglycinamide <=> Tetrahydrofolate + 5'-Phosphoribosyl-N-formylglycinamide (R04325, EC 2.1.2.2). Catalysed by phosphoribosylglycinamide formyltransferase 1: LPB03_11410.
* 5'-Phosphoribosyl-N-formylglycinamide <=> 2-(Formamido)-N1-(5'-phosphoribosyl)acetamidine. ATP + 5'-Phosphoribosyl-N-formylglycinamide + L-Glutamine + H2O <=> ADP + Orthophosphate + 2-(Formamido)-N1-(5'-phosphoribosyl)acetamidine + L-Glutamate (R04463, EC 6.3.5.3). Catalysed by phosphoribosylformylglycinamidine synthase: LPB03_01155.
* 2-(Formamido)-N1-(5'-phosphoribosyl)acetamidine <=> Aminoimidazole ribotide. ATP + 2-(Formamido)-N1-(5'-phosphoribosyl)acetamidine <=> ADP + Orthophosphate + Aminoimidazole ribotide (R04208, EC 6.3.3.1). Catalysed by phosphoribosylformylglycinamidine cyclo-ligase: LPB03_15690.
* Aminoimidazole ribotide <=> 5-Carboxyamino-1-(5-phospho-D-ribosyl)imidazole. ATP + Aminoimidazole ribotide + HCO3- <=> ADP + Orthophosphate + 5-Carboxyamino-1-(5-phospho-D-ribosyl)imidazole (R07404, EC 6.3.4.18). Catalysed by 5-(carboxyamino)imidazole ribonucleotide synthase: LPB03_09005.
* 5-Carboxyamino-1-(5-phospho-D-ribosyl)imidazole <=> 1-(5-Phospho-D-ribosyl)-5-amino-4-imidazolecarboxylate (R07405, EC 5.4.99.18). Catalysed by 5-(carboxyamino)imidazole ribonucleotide mutase: LPB03_09010.
* 1-(5-Phospho-D-ribosyl)-5-amino-4-imidazolecarboxylate <=> 1-(5'-Phosphoribosyl)-5-amino-4-(N-succinocarboxamide)-imidazole. ATP + 1-(5-Phospho-D-ribosyl)-5-amino-4-imidazolecarboxylate + L-Aspartate <=> ADP + Orthophosphate + 1-(5'-Phosphoribosyl)-5-amino-4-(N-succinocarboxamide)-imidazole (R04591, EC 6.3.2.6). Catalysed by phosphoribosylaminoimidazole-succinocarboxamide synthase: LPB03_05875.
* 1-(5'-Phosphoribosyl)-5-amino-4-(N-succinocarboxamide)-imidazole <=> 1-(5'-Phosphoribosyl)-5-amino-4-imidazolecarboxamide. 1-(5'-Phosphoribosyl)-5-amino-4-(N-succinocarboxamide)-imidazole <=> Fumarate + 1-(5'-Phosphoribosyl)-5-amino-4-imidazolecarboxamide (R04559, EC 4.3.2.2). Catalysed by adenylosuccinate lyase: LPB03_00805.
* 1-(5'-Phosphoribosyl)-5-amino-4-imidazolecarboxamide <=> 1-(5'-Phosphoribosyl)-5-formamido-4-imidazolecarboxamide. 10-Formyltetrahydrofolate + 1-(5'-Phosphoribosyl)-5-amino-4-imidazolecarboxamide <=> Tetrahydrofolate + 1-(5'-Phosphoribosyl)-5-formamido-4-imidazolecarboxamide (R04560, EC 2.1.2.3). Catalysed by phosphoribosylaminoimidazolecarboxamide formyltransferase / IMP cyclohydrolase: LPB03_13695.
* 2-Octaprenyl-6-methoxy-1,4-benzoquinone <=> 2-Octaprenyl-3-methyl-6-methoxy-1,4-benzoquinone. 2-Octaprenyl-6-methoxy-1,4-benzoquinone + S-Adenosyl-L-methionine <=> 2-Octaprenyl-3-methyl-6-methoxy-1,4-benzoquinone + S-Adenosyl-L-homocysteine (R04990). Catalysed by demethylmenaquinone methyltransferase / 2-methoxy-6-polyprenyl-1,4-benzoquinol methylase: LPB03_13635.
* D-Fructose <=> D-Fructose 6-phosphate. ATP + D-Fructose <=> ADP + D-Fructose 6-phosphate (R00760, EC 2.7.1.4). Catalysed by fructokinase: LPB03_02965, LPB03_05055, LPB03_05955.
* Sucrose 6'-phosphate <=> Sucrose. Sucrose 6'-phosphate + H2O <=> Sucrose + Orthophosphate (R00805, EC 3.1.3.24). Catalysed by sucrose-6-phosphatase: LPB03_05965.
* Sucrose <=> D-Fructose. Sucrose + H2O <=> D-Fructose + D-Glucose (R00801, EC 3.2.1.20). Catalysed by alpha-glucosidase: LPB03_07530.
* (S)-3-Methyl-2-oxopentanoic acid + Enzyme N6-(lipoyl)lysine <=> [Dihydrolipoyllysine-residue (2-methylpropanoyl)transferase] S-(2-methylbutanoyl)dihydrolipoyllysine + CO2 (R04225, EC 1.2.4.4). Catalysed by 2-oxoisovalerate dehydrogenase E1 component: LPB03_02855.
* Prephytoene diphosphate <=> all-trans-Phytoene + Diphosphate (R07270, EC 2.5.1.32). Catalysed by 15-cis-phytoene synthase: LPB03_01835.
* Enzyme N6-(dihydrolipoyl)lysine + NAD+ <=> Enzyme N6-(lipoyl)lysine + NADH + H+ (R07618, EC 1.8.1.4). Catalysed by dihydrolipoyl dehydrogenase: LPB03_09035, LPB03_16275.

Name of this pathway: Biosynthesis of secondary metabolites - Polaribacter vadi
KEGG pathway pob01110

Modules complete in this genome:
* Lysine biosynthesis, DAP aminotransferase pathway, aspartate => lysine (M00527)
* Valine/isoleucine biosynthesis, pyruvate => valine / 2-oxobutanoate => isoleucine (M00019)
* Tryptophan biosynthesis, chorismate => tryptophan (M00023)
* C10-C20 isoprenoid biosynthesis, bacteria (M00364)
* Histidine biosynthesis, PRPP => histidine (M00026)
* Threonine biosynthesis, aspartate => homoserine => threonine (M00018)
* Heme biosynthesis, plants and bacteria, glutamate => heme (M00121)
* Lycopene biosynthesis, geranylgeranyl-PP => lycopene (M00097)
* dTDP-L-Rha biosynthesis, Glc-1P => dTDP-L-Rha (M00793)
* Zeaxanthin biosynthesis, lycopene => beta-carotene => zeaxanthin (M01045)

Related pathways:
* Glycolysis / Gluconeogenesis; Citrate cycle (TCA cycle); Pentose phosphate pathway; Ascorbate and aldarate metabolism; Ubiquinone and other terpenoid-quinone biosynthesis; Arginine biosynthesis; Purine metabolism; Alanine, aspartate and glutamate metabolism; Glycine, serine and threonine metabolism; Monobactam biosynthesis; Cysteine and methionine metabolism; Valine, leucine and isoleucine degradation; Valine, leucine and isoleucine biosynthesis; Lysine biosynthesis; Penicillin and cephalosporin biosynthesis; Carbapenem biosynthesis; Histidine metabolism; Tryptophan metabolism; Phenylalanine, tyrosine and tryptophan biosynthesis; Novobiocin biosynthesis; Cyanoamino acid metabolism; Starch and sucrose metabolism; Streptomycin biosynthesis; Polyketide sugar unit biosynthesis; Acarbose and validamycin biosynthesis; Glycerophospholipid metabolism; alpha-Linolenic acid metabolism; Glyoxylate and dicarboxylate metabolism; Butanoate metabolism; Riboflavin metabolism; Pantothenate and CoA biosynthesis; Porphyrin metabolism; Terpenoid backbone biosynthesis; Carotenoid biosynthesis; Biosynthesis of various plant secondary metabolites
